# Phosphatidylethanolamine Biosynthesis PE(20:5(5Z,8Z,11Z,14Z,16E)-OH(18R)/16:0) (SMP0127515)

Organism: Homo sapiens
Category: Metabolic

## Description
Phosphatidylethanolamines (PE) are a class of phospholipids that incorporate a phosphoric acid headgroup into a diacylglycerol backbone. They are the second most abundant phospholipid in eukaryotic cell membranes, and contrary to phosphatidylcholine, it is concentrated with phosphatidylserine in the cell membrane's inner leaflet. In Homo sapiens, there exist two phosphatidylethanolamine biosynthesis pathways. In the visualization, all enzymes that are dark green in colour are membrane-localized. The first pathway synthesizes phosphatidylethanolamine from ethanolamine via the Kennedy pathway. First, the cytosol-localized enzyme choline/ethanolamine kinase catalyzes the conversion of choline into phosphocholine. Second, choline-phosphate cytidylyltransferase, localized to the endoplasmic reticulum membrane, catalyzes the conversion of phosphocholine to CDP-choline. Last, choline/ethanolaminephosphotransferase catalyzes phosphatidylcholine biosynthesis from CDP-choline. It requires either magnesium or manganese ions as cofactors. Phosphatidylethanolamine is also synthesized from phosphatidylserine at the mitochondrial inner membrane by phosphatidylserine decarboxylase. Phosphatidylserine, itself, is synthesized using a base-exchange reaction with phosphatidylcholine. This reaction is catalyzed by phosphatidylserine synthase which is located in the endoplasmic reticulum membrane.

## Reactions among these elements
1. Ethanolamine + Adenosine triphosphate => O-Phosphoethanolamine + Adenosine diphosphate + Hydrogen Ion; enzyme: Choline/ethanolamine kinase (CHKA)
2. Cytidine triphosphate + O-Phosphoethanolamine => Pyrophosphate + CDP-ethanolamine; enzyme: Ethanolamine-phosphate cytidylyltransferase (PCYT2)

## Proteins
Choline/ethanolamine kinase (CHKB, Q9Y259); Ethanolamine-phosphate cytidylyltransferase (PCYT2, Q99447); PhosphatidylSerine SYnthase; Choline/EthanolaminePhosphoTransferase

## Genes in the diagram
CHKA, PTDSS1, PISD, CEPT1

## Metabolites
Adenosine diphosphate; Adenosine triphosphate; Carbon dioxide; CDP-ethanolamine; Choline; Cytidine monophosphate; Cytidine triphosphate; Ethanolamine; Hydrogen Ion; L-Serine; O-Phosphoethanolamine; Phosphatidylcholine; Pyrophosphate

## References
PMID 22791820, PMID 10893425, PMID 19915674, PMID 1618328, PMID 16554811, PMID 15489334, PMID 9083101, PMID 14702039